# Cardiolipin Biosynthesis CL(14:1(9Z)/16:0/16:0/18:2(9Z,12Z)) (SMP0097214, PW098237)

Organism: Drosophila melanogaster
Category: Metabolic

## Summary
Cardiolipin (CL) is an important component of the inner mitochondrial membrane where it constitutes about 20% of the total lipid composition. It is essential for the optimal function of numerous enzymes that are involved in mitochondrial energy metabolism (Wikipedia). Cardiolipin biosynthesis occurs mainly in the mitochondria, but there also exists an alternative synthesis route for CDP-diacylglycerol that takes place in the endoplasmic reticulum. This second route may supplement this pathway. All membrane-localized enzymes are coloured dark green in the image. First, dihydroxyacetone phosphate (or glycerone phosphate) from glycolysis is used by the cytosolic enzyme glycerol-3-phosphate dehydrogenase [NAD(+)] to synthesize sn-glycerol 3-phosphate. Second, the mitochondrial outer membrane enzyme glycerol-3-phosphate acyltransferase esterifies an acyl-group to the sn-1 position of sn-glycerol 3-phosphate to form 1-acyl-sn-glycerol 3-phosphate (lysophosphatidic acid or LPA). Third, the enzyme 1-acyl-sn-glycerol-3-phosphate acyltransferase converts LPA into phosphatidic acid (PA or 1,2-diacyl-sn-glycerol 3-phosphate) by esterifying an acyl-group to the sn-2 position of the glycerol backbone. PA is then transferred to the inner mitochondrial membrane to continue cardiolipin synthesis. Fourth, magnesium-dependent phosphatidate cytidylyltransferase catalyzes the conversion of PA into CDP-diacylglycerol. Fifth, CDP-diacylglycerol--glycerol-3-phosphate 3-phosphatidyltransferase synthesizes phosphatidylglycerophosphate (PGP). Sixth, phosphatidylglycerophosphatase and protein-tyrosine phosphatase dephosphorylates PGP to form phosphatidylglycerol (PG). Last, cardiolipin synthase catalyzes the synthesis of cardiolipin by transferring a phosphatidyl group from a second CDP-diacylglycerol to PG. It requires a divalent metal cation cofactor.

## Proteins
Phosphatidate cytidylyltransferase (CdsA-RA, B6IDT4); BcDNA.GH07066 (mino, Q9Y137); 1-acyl-sn-glycerol-3-phosphate acyltransferase (Agpat1, Q9VYJ4); Glycerol-3-phosphate dehydrogenase [NAD(+)], cytoplasmic (Gpdh, Q9VML0); CDP-diacylglycerol--glycerol-3-phosphate 3-phosphatidyltransferase (PL D, Q9VE36); Phosphatidylglycerophosphatase and protein-tyrosine phosphatase 1 (PTPMT1, Q9VCI6); Probable cardiolipin synthase (CMP-forming) (CLS, Q9VBN4)

## Metabolites
CDP-DG(14:1(9Z)/16:0); CDP-DG(16:0/18:2(9Z,12Z)); CL(14:1(9Z)/16:0/16:0/18:2(9Z,12Z)); Coenzyme A; Cytidine monophosphate; Cytidine triphosphate; Dihydroxyacetone phosphate; Glycerol 3-phosphate; Hydrogen Ion; LPA(14:1(9Z)/0:0); Myristoleoyl-CoA; NAD; NADH; PA(14:1(9Z)/16:0); PG(14:1(9Z)/16:0); PGP(14:1(9Z)/16:0); Palmityl-CoA; Phosphate; Pyrophosphate; Water

## Reactions and transport
1. NADH + Dihydroxyacetone phosphate + Hydrogen Ion => NAD + Glycerol 3-phosphate; enzyme: Glycerol-3-phosphate dehydrogenase [NAD(+)], cytoplasmic (Gpdh)
2. Myristoleoyl-CoA + Glycerol 3-phosphate => Coenzyme A + LPA(14:1(9Z)/0:0); enzyme: BcDNA.GH07066 (mino)
3. Palmityl-CoA + LPA(14:1(9Z)/0:0) => Coenzyme A + PA(14:1(9Z)/16:0); enzyme: 1-acyl-sn-glycerol-3-phosphate acyltransferase (Agpat1)
4. Transport: PA(14:1(9Z)/16:0) [Mitochondrial Outer Membrane] => PA(14:1(9Z)/16:0) [Mitochondrial Inner Membrane]
5. Cytidine triphosphate + PA(14:1(9Z)/16:0) => Pyrophosphate + CDP-DG(14:1(9Z)/16:0); enzyme: Phosphatidate cytidylyltransferase (CdsA-RA); EC 2.7.7.41
6. CDP-DG(14:1(9Z)/16:0) + Glycerol 3-phosphate => Cytidine monophosphate + PGP(14:1(9Z)/16:0); enzyme: CDP-diacylglycerol--glycerol-3-phosphate 3-phosphatidyltransferase (PL D); EC 2.7.8.5
7. Water + PGP(14:1(9Z)/16:0) => PG(14:1(9Z)/16:0) + Phosphate; enzyme: Phosphatidylglycerophosphatase and protein-tyrosine phosphatase 1 (PTPMT1)
8. PG(14:1(9Z)/16:0) + CDP-DG(16:0/18:2(9Z,12Z)) => Cytidine monophosphate + CL(14:1(9Z)/16:0/16:0/18:2(9Z,12Z)); enzyme: Probable cardiolipin synthase (CMP-forming) (CLS)

## Linked pathways
Glycolysis via Dihydroxyacetone phosphate